Path2Models BMID000000142612: Retinol metabolism
Organism: Neisseria meningitidis serogroup B (strain NZ-05/33)
2 reactions and 2 genes.
The model assigns no subsystems; reactions are grouped by the KEGG pathway of their KEGG reaction, so a group may be only a fragment of its pathway. Arrows are two-way because the pipeline did not curate directions.

1. retinol:NAD+ oxidoreductase, EC 1.1.1.1, 1.1.1.105
   H(+) + NADH(2-) + retinal ⇌ all-trans-retinol + NAD(+)  (intracellular)
   Genes: NMBNZ0533_0584 or NMBNZ0533_1293

2. retinol: NADP+ oxidoreductase, EC 1.1.1.-, 1.1.1.105, 1.1.1.300
   H(+) + retinal + NADPH ⇌ all-trans-retinol + NADP(+)  (intracellular)
   Genes: NMBNZ0533_0584 or NMBNZ0533_1293

Genes: NMBNZ0533_0584, NMBNZ0533_1293